iCZ870_CGXII (zhangxinyuya/ecCZ870): Transport, extracellular
Organism: an organism or community that the file does not name
54 reactions and 24 genes.
The model file names no subsystems; reactions are grouped by the subsystem or pathway that their identifiers have in BiGG, VMH, KEGG or MetaCyc, so a group may be only a fragment of its pathway.

1. Uridine permease
   H+ [extracellular] + Uridine [extracellular] ⇌ H+ [cytosol] + Uridine [cytosol]
   Rhea 29954; MetaNetX MNXR105166

2. Hypoxanthine ion-coupled transport
   H+ [extracellular] + HYXN [extracellular] → H+ [cytosol] + HYXN [cytosol]
   Genes: CEY17_RS04495

3. Guanine ion-coupled transport
   H+ [extracellular] + Guanine [extracellular] ⇌ H+ [cytosol] + Guanine [cytosol]
   MetaNetX MNXR100466

4. Guanosine ion-coupled transport
   H+ [extracellular] + Guanosine [extracellular] ⇌ H+ [cytosol] + Guanosine [cytosol]
   MetaNetX MNXR100434

5. Transport of deoxycytidine, extracellular
   H+ [extracellular] + Deoxycytidine [extracellular] ⇌ H+ [cytosol] + Deoxycytidine [cytosol]
   Rhea 29978; MetaNetX MNXR97209

6. Transport of citrate, extracellular, EC 2.A.1.6.-
   H+ [extracellular] + Citrate [extracellular] ⇌ H+ [cytosol] + Citrate [cytosol]
   Rhea 32123; MetaNetX MNXR96746

7. Na+/Proline-L symporter
   L-Proline [extracellular] + Na+ [extracellular] → L-Proline [cytosol] + Na+ [cytosol]
   Genes: putP
   Rhea 28970; MetaNetX MNXR103197

8. L-leucine transport in via sodium symport
   L-Leucine [extracellular] + Na+ [extracellular] → L-Leucine [cytosol] + Na+ [cytosol]
   Genes: brnQ
   Rhea 29263; MetaNetX MNXR101056

9. Gly-Leu aminopeptidase, EC 3.4.11.2
   H2O + Gly-Leu ⇌ Glycine + L-Leucine  (cytosol)
   Genes: map or map or CEY17_RS10820 or CEY17_RS08660 or pepN or CEY17_RS01955
   MetaNetX MNXR100349

10. glycine transport in/out via proton symport, EC 2.A.3.1.-
   Glycine [extracellular] + H+ [extracellular] ⇌ Glycine [cytosol] + H+ [cytosol]
   Genes: cycA
   Rhea 28902; MetaNetX MNXR100368

11. L-isoleucine transport in via sodium symport
   L-Isoleucine [extracellular] + Na+ [extracellular] → L-Isoleucine [cytosol] + Na+ [cytosol]
   Genes: brnQ
   Rhea 29275; MetaNetX MNXR100823

12. L-valine transport in via sodium symport
   L-Valine [extracellular] + Na+ [extracellular] → L-Valine [cytosol] + Na+ [cytosol]
   Genes: brnQ
   Rhea 29267; MetaNetX MNXR105189

13. ARGt2
   L-Arginine [cytosol] + H+ [cytosol] → L-Arginine [extracellular] + H+ [extracellular]
   Genes: lysE or CEY17_RS13340
   MetaNetX MNXR95953

14. Pantothenate reversible transport via proton symport
   H+ [extracellular] + PAN [extracellular] ⇌ H+ [cytosol] + PAN [cytosol]
   MetaNetX MNXR103053

15. Nicotinate transport (Plasma membrane)
   Niacin [extracellular] ⇌ Niacin [cytosol]
   MetaNetX MNXR101808

16. Inorganic phosphate transporter, EC 2.A.20.-.-
   Phosphate [extracellular] + H+ [extracellular] → Phosphate [cytosol] + H+ [cytosol]
   Genes: CEY17_RS02610
   Rhea 29942; MetaNetX MNXR102872

17. Transport of deoxyadenosine, extracellular
   H+ [extracellular] + Deoxyadenosine [extracellular] ⇌ H+ [cytosol] + Deoxyadenosine [cytosol]
   Rhea 29982; MetaNetX MNXR97080

18. H2Ot5
   H2O [cytosol] → H2O [extracellular]
   Rhea 29670; MetaNetX MNXR98641

19. Ammonia transport via diffusion
   NH3 [extracellular] ⇌ NH3 [cytosol]
   Genes: CEY17_RS10110 or CEY17_RS08470
   Rhea 28750; MetaNetX MNXR101950

20. CO2 transporter via diffusion
   CO2 [extracellular] ⇌ CO2 [cytosol]
   MetaNetX MNXR96810

21. O2 transport via diffusion
   O2 [extracellular] ⇌ O2 [cytosol]
   MetaNetX MNXR102090

22. pyruvate reversible transport via proton symport
   Pyruvate [extracellular] + H+ [extracellular] ⇌ Pyruvate [cytosol] + H+ [cytosol]
   MetaNetX MNXR103385

23. acetoacetate transport via proton symport
   H+ [extracellular] + Acetoacetate [extracellular] → H+ [cytosol] + Acetoacetate [cytosol]
   Genes: CEY17_RS16335
   MetaNetX MNXR95207

24. N-acetylneuraminate proton symport
   H+ [extracellular] + Neu5Ac [extracellular] → H+ [cytosol] + Neu5Ac [cytosol]
   Rhea 28990; MetaNetX MNXR95291

25. acetate reversible transport via proton symport, EC 2.A.1.13.-
   Acetate [extracellular] + H+ [extracellular] ⇌ Acetate [cytosol] + H+ [cytosol]
   Genes: CEY17_RS04540
   MetaNetX MNXR95429

26. adenine transport via diffusion
   H+ [extracellular] + Adenine [extracellular] ⇌ H+ [cytosol] + Adenine [cytosol]
   Rhea 28722; MetaNetX MNXR95446

27. Transport of a-ketoglutarate, extracellular, EC 2.A.1.6.-
   2-Oxoglutarate [extracellular] + H+ [extracellular] → 2-Oxoglutarate [cytosol] + H+ [cytosol]
   Rhea 29014; MetaNetX MNXR95661

28. L-alanine transport in via proton symport
   L-Alanine [extracellular] + H+ [extracellular] ⇌ L-Alanine [cytosol] + H+ [cytosol]
   Rhea 29446; MetaNetX MNXR95704

29. Transport of D-glucosamine 6-phosphate, extracellular
   D-Glucosamine phosphate [extracellular] ⇌ D-Glucosamine phosphate [cytosol]
   MetaNetX MNXR100031

30. potassium irreversible transport via proton symporter, EC 2.A.37.-.-
   H+ [extracellular] + K+ [extracellular] → H+ [cytosol] + K+ [cytosol]
   Genes: CEY17_RS03895
   Rhea 28493; MetaNetX MNXR100951

31. L-lactate reversible transport via proton symport
   H+ [cytosol] + L-Lactate [cytosol] ⇌ H+ [extracellular] + L-Lactate [extracellular]
   Rhea 29418; MetaNetX MNXR101277

32. L-proline transport in via proton symport
   H+ [extracellular] + L-Proline [extracellular] → H+ [cytosol] + L-Proline [cytosol]
   Genes: CEY17_RS15920
   Rhea 28966; MetaNetX MNXR103211

33. Transport of succinate, extracellular_c0,https://doi.org/10.1007/s00253-010-2855-1,https://doi.org/10.1016/j.jbiosc.2018.10.004, EC 2.A.56.-.-
   Succinate [cytosol] + H+ [cytosol] → Succinate [extracellular] + H+ [extracellular]
   Genes: CEY17_RS10850 or CEY17_RS14945
   MetaNetX MNXR104622

34. Xanthosine transport via proton symport
   H+ [extracellular] + Xanthosine [extracellular] ⇌ H+ [cytosol] + Xanthosine [cytosol]
   Rhea 28942; MetaNetX MNXR105246

35. Butyrate transport via proton symport, reversible
   H+ [extracellular] + Butyrate [extracellular] → H+ [cytosol] + Butyrate [cytosol]
   Genes: CEY17_RS16335
   MetaNetX MNXR96353

36. acetaldehyde transport via diffusion (extracellular to periplasm)
   Acetaldehyde [cytosol] ⇌ Acetaldehyde [extracellular]
   MetaNetX MNXR95212

37. deoxyguanosine transport in via proton symport (periplasm)
   H+ [extracellular] + Deoxyguanosine [extracellular] ⇌ H+ [cytosol] + Deoxyguanosine [cytosol]
   MetaNetX MNXR97325

38. deoxyinosine transport in via proton symport (periplasm)
   H+ [extracellular] + Deoxyinosine [extracellular] ⇌ H+ [cytosol] + Deoxyinosine [cytosol]
   Rhea 29974; MetaNetX MNXR97465

39. D-lactate transport via proton symport (periplasm)
   H+ [cytosol] + D-Lactate [cytosol] ⇌ H+ [extracellular] + D-Lactate [extracellular]
   MetaNetX MNXR97838

40. deoxyuridine transport in via proton symport (periplasm)
   H+ [extracellular] + Deoxyuridine [extracellular] ⇌ H+ [cytosol] + Deoxyuridine [cytosol]
   Rhea 29970; MetaNetX MNXR97820

41. ethanol reversible transport via proton symport (periplasm)
   H+ [extracellular] + Ethanol [extracellular] ⇌ H+ [cytosol] + Ethanol [cytosol]
   MetaNetX MNXR97981

42. Glyceraldehyde transport via diffusion (extracellular to periplasm)
   D-Glyceraldehyde [cytosol] ⇌ D-Glyceraldehyde [extracellular]
   MetaNetX MNXR100311

43. Indole transport via proton symport, irreversible (periplasm)
   H+ [cytosol] + indol [cytosol] ⇌ H+ [extracellular] + indol [extracellular]
   Rhea 29230; MetaNetX MNXR100835

44. Mannose-6-phosphate transport via phosphate antiport (periplasm)
   2 Phosphate [cytosol] + D-mannose-6-phosphate [extracellular] → 2 Phosphate [extracellular] + D-mannose-6-phosphate [cytosol]
   MetaNetX MNXR101384

45. NMN permease (periplasm)
   Nicotinamide ribonucleotide [extracellular] ⇌ Nicotinamide ribonucleotide [cytosol]
   Rhea 28485; MetaNetX MNXR101972

46. propionate transport via diffusion
   Propionate [extracellular] ⇌ Propionate [cytosol]
   MetaNetX MNXR103094

47. sulfite transport via diffusion (extracellular to periplasm)
   Sulfite [cytosol] ⇌ Sulfite [extracellular]
   MetaNetX MNXR104460

48. L-glutamine reversible transport via proton symport
   L-Glutamine [cytosol] + H+ [cytosol] → L-Glutamine [extracellular] + H+ [extracellular]
   MetaNetX MNXR100260

49. L-cysteine reversible transport via proton symport
   H+ [cytosol] + L-Cysteine [cytosol] → H+ [extracellular] + L-Cysteine [extracellular]
   Genes: CEY17_RS03365
   MetaNetX MNXR97027

50. choline transport via proton symport
   H+ [extracellular] + Choline [extracellular] → H+ [cytosol] + Choline [cytosol]
   Genes: CEY17_RS11350
   Rhea 28846; MetaNetX MNXR96692

51. M-diaminopimelic acid ABC transport, EC 7.4.2.-
   H2O [cytosol] + ATP [cytosol] + meso-2,6-Diaminopimelate [extracellular] → ADP [cytosol] + Phosphate [cytosol] + H+ [cytosol] + meso-2,6-Diaminopimelate [cytosol]
   MetaNetX MNXR97146

52. transport of benzoate [extraorganism-periplasm](passive)
   Benzoate [extracellular] ⇌ Benzoate [cytosol]
   Genes: CEY17_RS11820 and CEY17_RS11825
   Rhea 32811; MetaNetX MNXR96370

53. 2-hydroxybutyrate cotransport with proton
   H+ [extracellular] + 2-Hydroxybutyrate [extracellular] → H+ [cytosol] + 2-Hydroxybutyrate [cytosol]
   MetaNetX MNXR141019

54. Pyridoxal transport
   Pyridoxal [extracellular] ⇌ Pyridoxal [cytosol]
   Rhea 28465; MetaNetX MNXR103370